Purine metabolism - Pseudomonas putida H8234
KEGG pathway pput00230
Organism: Pseudomonas putida H8234 (Prokaryotes > Bacteria > other Gammaproteobacteria > Pseudomonas)
Genes are placed on KEGG's reference pathway by orthology. The organism may not use every step.
Class: Metabolism > Nucleotide metabolism

Adenine ribonucleotide degradation, AMP => Urate (module M00958, complete in this genome):
1) AMP => IMP. Reaction R00181. No gene is listed for this step.
2) IMP => Inosine. IMP + H2O <=> Inosine + Orthophosphate (R01126, EC 3.1.3.5, 3.1.3.-). Catalysed by 5'-nucleotidase: L483_20010, L483_26370; 5'/3'-nucleotidase: L483_05680; GMP/IMP 5'-nucleotidase: L483_01035.
3) From the substrate of step 1: AMP => Adenosine. AMP + H2O <=> Adenosine + Orthophosphate (R00183, EC 3.1.3.5). Catalysed by 5'-nucleotidase: L483_20010, L483_26370; 5'/3'-nucleotidase: L483_05680.
4) Adenosine => Inosine. Adenosine + H2O <=> Inosine + Ammonia (R01560, EC 3.5.4.4). Catalysed by purine-nucleoside/S-methyl-5'-thioadenosine phosphorylase / adenosine deaminase: L483_03245.
5) Inosine <=> Hypoxanthine. Inosine + Orthophosphate <=> Hypoxanthine + alpha-D-Ribose 1-phosphate (R01863, EC 2.4.2.1). Catalysed by purine-nucleoside/S-methyl-5'-thioadenosine phosphorylase / adenosine deaminase: L483_03245; purine/pyrimidine-nucleoside phosphorylase: L483_23570.
6) Hypoxanthine => Xanthine. Hypoxanthine + NAD+ + H2O <=> Xanthine + NADH + H+ (R01768, EC 1.17.1.4). Catalysed by xanthine dehydrogenase YagR molybdenum-binding subunit: L483_11125, L483_11655; xanthine dehydrogenase YagS FAD-binding subunit: L483_11130, L483_11660; xanthine dehydrogenase small subunit: L483_23705; xanthine dehydrogenase large subunit: L483_23710; xanthine dehydrogenase YagT iron-sulfur-binding subunit: L483_11135, L483_11665.
7) Xanthine => Urate. Xanthine + NAD+ + H2O <=> Urate + NADH + H+ (R02103, EC 1.17.1.4). Catalysed by xanthine dehydrogenase YagR molybdenum-binding subunit: L483_11125, L483_11655; xanthine dehydrogenase YagS FAD-binding subunit: L483_11130, L483_11660; xanthine dehydrogenase small subunit: L483_23705; xanthine dehydrogenase large subunit: L483_23710; xanthine dehydrogenase YagT iron-sulfur-binding subunit: L483_11135, L483_11665.

Guanine ribonucleotide biosynthesis, IMP => GDP,GTP (module M00050, complete in this genome):
1) IMP => Xanthosine 5'-phosphate. IMP + NAD+ + H2O <=> Xanthosine 5'-phosphate + NADH + H+ (R01130, EC 1.1.1.205). Catalysed by IMP dehydrogenase: L483_05005.
2) Xanthosine 5'-phosphate => GMP. ATP + Xanthosine 5'-phosphate + Ammonia <=> AMP + Diphosphate + GMP (R01230, EC 6.3.5.2). Catalysed by GMP synthase (glutamine-hydrolysing): guaA (L483_05010). Alternatively: ATP + Xanthosine 5'-phosphate + L-Glutamine + H2O <=> AMP + Diphosphate + GMP + L-Glutamate (R01231, EC 6.3.5.2). Catalysed by GMP synthase (glutamine-hydrolysing): guaA.
3) GMP <=> GDP. ATP + GMP <=> ADP + GDP (R00332, EC 2.7.4.8). Catalysed by guanylate kinase: L483_31620.
4) GDP <=> GTP. ATP + GDP <=> ADP + GTP (R00330, EC 2.7.4.6). Catalysed by nucleoside-diphosphate kinase: L483_04295.

Deoxyribonucleotide biosynthesis, ADP/GDP/CDP/UDP => dATP/dGTP/dCTP/dUTP (module M00053, complete in this genome):
1) ADP => dADP. dADP + Thioredoxin disulfide + H2O <=> Thioredoxin + ADP (R02017, EC 1.17.4.1). Catalysed by ribonucleoside-diphosphate reductase alpha chain: L483_25530; ribonucleoside-diphosphate reductase beta chain: L483_25540.
2) dADP <=> dATP. ATP + dADP <=> ADP + dATP (R01137, EC 2.7.4.6). Catalysed by nucleoside-diphosphate kinase: L483_04295.
3) New starting compound: GDP => dGDP. dGDP + Thioredoxin disulfide + H2O <=> GDP + Thioredoxin (R02019, EC 1.17.4.1). Catalysed by ribonucleoside-diphosphate reductase alpha chain: L483_25530; ribonucleoside-diphosphate reductase beta chain: L483_25540.
4) dGDP <=> dGTP. ATP + dGDP <=> ADP + dGTP (R01857, EC 2.7.4.6). Catalysed by nucleoside-diphosphate kinase: L483_04295.
5) New starting compound: CDP => dCDP. dCDP + Thioredoxin disulfide + H2O <=> Thioredoxin + CDP (R02024, EC 1.17.4.1). Catalysed by ribonucleoside-diphosphate reductase alpha chain: L483_25530; ribonucleoside-diphosphate reductase beta chain: L483_25540.
6) dCDP => dCTP. ATP + dCDP <=> ADP + dCTP (R02326, EC 2.7.4.6). Catalysed by nucleoside-diphosphate kinase: L483_04295.
7) New starting compound: UDP => dUDP. dUDP + Thioredoxin disulfide + H2O <=> Thioredoxin + UDP (R02018, EC 1.17.4.1). Catalysed by ribonucleoside-diphosphate reductase alpha chain: L483_25530; ribonucleoside-diphosphate reductase beta chain: L483_25540.
8) dUDP => dUTP. ATP + dUDP <=> ADP + dUTP (R02331, EC 2.7.4.6). Catalysed by nucleoside-diphosphate kinase: L483_04295.

Guanine ribonucleotide degradation, GMP => Urate (module M00959, complete in this genome):
1) GMP => Guanosine. GMP + H2O <=> Guanosine + Orthophosphate (R01227, EC 3.1.3.5, 3.1.3.-). Catalysed by 5'-nucleotidase: L483_20010, L483_26370; 5'/3'-nucleotidase: L483_05680; GMP/IMP 5'-nucleotidase: L483_01035.
2) Guanosine <=> Guanine. Guanosine + Orthophosphate <=> Guanine + alpha-D-Ribose 1-phosphate (R02147, EC 2.4.2.1). Catalysed by purine-nucleoside/S-methyl-5'-thioadenosine phosphorylase / adenosine deaminase: L483_03245; purine/pyrimidine-nucleoside phosphorylase: L483_23570.
3) Guanine => Xanthine. Guanine + H2O <=> Xanthine + Ammonia (R01676, EC 3.5.4.3). Catalysed by guanine deaminase: L483_23720.
4) Xanthine => Urate. Reaction R02103 (L483_11125, L483_11655, L483_11130, L483_11660, L483_23705, L483_23710, L483_11135, L483_11665), as in step 7 of module M00958.

De novo purine biosynthesis, PRPP + glutamine => IMP (module M00048, partly present):
1) 5-Phospho-alpha-D-ribose 1-diphosphate + L-Glutamine => 5-Phosphoribosylamine. 5-Phosphoribosylamine + Diphosphate + L-Glutamate <=> L-Glutamine + 5-Phospho-alpha-D-ribose 1-diphosphate + H2O (R01072, EC 2.4.2.14). Catalysed by amidophosphoribosyltransferase: L483_07320.
2) 5-Phosphoribosylamine => 5'-Phosphoribosylglycinamide. ATP + 5-Phosphoribosylamine + Glycine <=> ADP + Orthophosphate + 5'-Phosphoribosylglycinamide (R04144, EC 6.3.4.13). Catalysed by phosphoribosylamine---glycine ligase: L483_29250.
3) 5'-Phosphoribosylglycinamide => 5'-Phosphoribosyl-N-formylglycinamide. 10-Formyltetrahydrofolate + 5'-Phosphoribosylglycinamide <=> Tetrahydrofolate + 5'-Phosphoribosyl-N-formylglycinamide (R04325, EC 2.1.2.2). Catalysed by phosphoribosylglycinamide formyltransferase 1: purN (L483_05875). Alternatively: Formate + ATP + 5'-Phosphoribosylglycinamide <=> ADP + Orthophosphate + 5'-Phosphoribosyl-N-formylglycinamide (R06974, EC 6.3.1.21). Catalysed by phosphoribosylglycinamide formyltransferase 2: purT (L483_05170).
4) 5'-Phosphoribosyl-N-formylglycinamide => 2-(Formamido)-N1-(5'-phosphoribosyl)acetamidine. ATP + 5'-Phosphoribosyl-N-formylglycinamide + L-Glutamine + H2O <=> ADP + Orthophosphate + 2-(Formamido)-N1-(5'-phosphoribosyl)acetamidine + L-Glutamate (R04463, EC 6.3.5.3). Catalysed by phosphoribosylformylglycinamidine synthase: L483_05030.
5) 2-(Formamido)-N1-(5'-phosphoribosyl)acetamidine => Aminoimidazole ribotide. ATP + 2-(Formamido)-N1-(5'-phosphoribosyl)acetamidine <=> ADP + Orthophosphate + Aminoimidazole ribotide (R04208, EC 6.3.3.1). Catalysed by phosphoribosylformylglycinamidine cyclo-ligase: L483_05880.
6) Aminoimidazole ribotide => 5-Carboxyamino-1-(5-phospho-D-ribosyl)imidazole. ATP + Aminoimidazole ribotide + HCO3- <=> ADP + Orthophosphate + 5-Carboxyamino-1-(5-phospho-D-ribosyl)imidazole (R07404, EC 6.3.4.18). Catalysed by 5-(carboxyamino)imidazole ribonucleotide synthase: L483_31810.
7) 5-Carboxyamino-1-(5-phospho-D-ribosyl)imidazole <=> 1-(5-Phospho-D-ribosyl)-5-amino-4-imidazolecarboxylate (R07405, EC 5.4.99.18). Catalysed by 5-(carboxyamino)imidazole ribonucleotide mutase: L483_31815.
8) 1-(5-Phospho-D-ribosyl)-5-amino-4-imidazolecarboxylate <=> 1-(5'-Phosphoribosyl)-5-amino-4-(N-succinocarboxamide)-imidazole. ATP + 1-(5-Phospho-D-ribosyl)-5-amino-4-imidazolecarboxylate + L-Aspartate <=> ADP + Orthophosphate + 1-(5'-Phosphoribosyl)-5-amino-4-(N-succinocarboxamide)-imidazole (R04591, EC 6.3.2.6). Catalysed by phosphoribosylaminoimidazole-succinocarboxamide synthase: L483_25220.
9) 1-(5'-Phosphoribosyl)-5-amino-4-(N-succinocarboxamide)-imidazole <=> 1-(5'-Phosphoribosyl)-5-amino-4-imidazolecarboxamide. Reaction R04559. No gene is listed for this step.
10) 1-(5'-Phosphoribosyl)-5-amino-4-imidazolecarboxamide => 1-(5'-Phosphoribosyl)-5-formamido-4-imidazolecarboxamide. 10-Formyltetrahydrofolate + 1-(5'-Phosphoribosyl)-5-amino-4-imidazolecarboxamide <=> Tetrahydrofolate + 1-(5'-Phosphoribosyl)-5-formamido-4-imidazolecarboxamide (R04560, EC 2.1.2.3). Catalysed by phosphoribosylaminoimidazolecarboxamide formyltransferase / IMP cyclohydrolase: purH (L483_29245).
11) 1-(5'-Phosphoribosyl)-5-formamido-4-imidazolecarboxamide <=> IMP. IMP + H2O <=> 1-(5'-Phosphoribosyl)-5-formamido-4-imidazolecarboxamide (R01127, EC 3.5.4.10). Catalysed by phosphoribosylaminoimidazolecarboxamide formyltransferase / IMP cyclohydrolase: purH.

Purine degradation, xanthine => urea (module M00546, partly present):
1) Xanthine => Urate. Reaction R02103 (L483_11125, L483_11655, L483_11130, L483_11660, L483_23705, L483_23710, L483_11135, L483_11665), as in step 7 of module M00958.
2) Urate => 5-Hydroxyisourate. Reaction R02106 or R09514. No gene is listed for this step.
3) 5-Hydroxyisourate => 5-Hydroxy-2-oxo-4-ureido-2,5-dihydro-1H-imidazole-5-carboxylate. 5-Hydroxyisourate + H2O <=> 5-Hydroxy-2-oxo-4-ureido-2,5-dihydro-1H-imidazole-5-carboxylate (R06601, EC 3.5.2.17). Catalysed by 5-hydroxyisourate hydrolase: L483_23740.
4) 5-Hydroxy-2-oxo-4-ureido-2,5-dihydro-1H-imidazole-5-carboxylate => (S)-Allantoin. 5-Hydroxy-2-oxo-4-ureido-2,5-dihydro-1H-imidazole-5-carboxylate <=> (S)-Allantoin + CO2 (R06604, EC 4.1.1.97). Catalysed by 2-oxo-4-hydroxy-4-carboxy-5-ureidoimidazoline decarboxylase: L483_23750.
5) (S)-Allantoin <=> Allantoate. (S)-Allantoin + H2O <=> Allantoate (R02425, EC 3.5.2.5). Catalysed by allantoinase: L483_23745.
6) Allantoate <=> Urea. Reaction R02422. No gene is listed for this step.

Adenine ribonucleotide biosynthesis, IMP => ADP,ATP (module M00049, partly present):
1) IMP => N6-(1,2-Dicarboxyethyl)-AMP. GTP + IMP + L-Aspartate <=> GDP + Orthophosphate + N6-(1,2-Dicarboxyethyl)-AMP (R01135, EC 6.3.4.4). Catalysed by adenylosuccinate synthase: L483_29595.
2) N6-(1,2-Dicarboxyethyl)-AMP => AMP. Reaction R01083. No gene is listed for this step.
3) AMP <=> ADP. ATP + AMP <=> 2 ADP (R00127, EC 2.7.4.3). Catalysed by adenylate kinase: L483_05395.
4) ADP <=> ATP. ATP + NDP <=> ADP + Nucleoside triphosphate (R00331, EC 2.7.4.6). Catalysed by nucleoside-diphosphate kinase: L483_04295.

Further reactions:
D-Ribose 5-phosphate => 5-Phospho-alpha-D-ribose 1-diphosphate. ATP + D-Ribose 5-phosphate <=> AMP + 5-Phospho-alpha-D-ribose 1-diphosphate (R01049, EC 2.7.6.1). Catalysed by ribose-phosphate pyrophosphokinase: L483_03660.
1-(5'-Phosphoribosyl)-5-amino-4-imidazolecarboxamide <=> 5-Amino-4-imidazolecarboxyamide. 1-(5'-Phosphoribosyl)-5-amino-4-imidazolecarboxamide + Diphosphate <=> 5-Amino-4-imidazolecarboxyamide + 5-Phospho-alpha-D-ribose 1-diphosphate (R04378, EC 2.4.2.7). Catalysed by adenine phosphoribosyltransferase: L483_23655.
AMP => Adenine. AMP + H2O <=> Adenine + D-Ribose 5-phosphate (R00182, EC 3.2.2.4). Catalysed by AMP nucleosidase: L483_29005; pyrimidine/purine-5'-nucleotide nucleosidase: L483_19220.
Adenine => Hypoxanthine. Adenine + H2O <=> Hypoxanthine + Ammonia (R01244, EC 3.5.4.2). Catalysed by adenine deaminase: L483_03090.
Hypoxanthine => IMP. IMP + Diphosphate <=> Hypoxanthine + 5-Phospho-alpha-D-ribose 1-diphosphate (R01132, EC 2.4.2.8). Catalysed by hypoxanthine phosphoribosyltransferase: L483_03790.
dAMP <=> dADP. ATP + dAMP <=> ADP + dADP (R01547, EC 2.7.4.3). Catalysed by adenylate kinase: L483_05395.
dAMP <=> Deoxyadenosine. dAMP + H2O <=> Deoxyadenosine + Orthophosphate (R02088, EC 3.1.3.5). Catalysed by 5'-nucleotidase: L483_20010, L483_26370; 5'/3'-nucleotidase: L483_05680.
AMP <=> Adenine. AMP + Diphosphate <=> Adenine + 5-Phospho-alpha-D-ribose 1-diphosphate (R00190, EC 2.4.2.7). Catalysed by adenine phosphoribosyltransferase: L483_23655.
Adenosine <=> Adenine. Adenosine + Orthophosphate <=> Adenine + alpha-D-Ribose 1-phosphate (R01561, EC 2.4.2.1). Catalysed by purine-nucleoside/S-methyl-5'-thioadenosine phosphorylase / adenosine deaminase: L483_03245; purine/pyrimidine-nucleoside phosphorylase: L483_23570.
Xanthine => Xanthosine 5'-phosphate. Xanthosine 5'-phosphate + Diphosphate <=> Xanthine + 5-Phospho-alpha-D-ribose 1-diphosphate (R02142, EC 2.4.2.22, 2.4.2.8). Catalysed by hypoxanthine phosphoribosyltransferase: L483_03790; xanthine phosphoribosyltransferase: L483_31485.
Xanthosine 5'-phosphate => Xanthosine. Xanthosine 5'-phosphate + H2O <=> Xanthosine + Orthophosphate (R02719, EC 3.1.3.5). Catalysed by 5'-nucleotidase: L483_20010, L483_26370; 5'/3'-nucleotidase: L483_05680.
Xanthosine <=> Xanthine. Xanthosine + Orthophosphate <=> Xanthine + alpha-D-Ribose 1-phosphate (R02297, EC 2.4.2.1). Catalysed by purine/pyrimidine-nucleoside phosphorylase: L483_23570.
(S)-Allantoin <=> (R)(-)-Allantoin (R03925, EC 5.1.99.3). Catalysed by allantoin racemase: L483_23865.
(S)-Ureidoglycine => (S)-Ureidoglycolate. (S)-Ureidoglycine + H2O <=> (S)-Ureidoglycolate + Ammonia (R05554, EC 3.5.3.26). Catalysed by (S)-ureidoglycine aminohydrolase: L483_18490.
(S)-Ureidoglycolate <=> Urea + Glyoxylate. (S)-Ureidoglycolate <=> Glyoxylate + Urea (R00776, EC 4.3.2.3). Catalysed by ureidoglycolate lyase: L483_23755.
Urea => HCO3- + Ammonia. Urea + 2 H2O <=> HCO3- + 2 Ammonia (R13420, EC 3.5.1.5). Catalysed by urease subunit alpha: ureC (L483_12140); urease subunit beta: ureB (L483_12135); urease subunit gamma: ureA (L483_12130).
Carbamoyl phosphate => HCO3- + Ammonia. ATP + Ammonia + HCO3- <=> ADP + Carbamoyl phosphate + H2O (R00150, EC 2.7.2.2). Catalysed by carbamate kinase: L483_04845.
P1,P4-Bis(5'-adenosyl)tetraphosphate => ADP. P1,P4-Bis(5'-adenosyl)tetraphosphate + H2O <=> 2 ADP (R00125, EC 3.6.1.41). Catalysed by bis(5'-nucleosyl)-tetraphosphatase (symmetrical): L483_02035.
ATP => AMP. ATP + H2O <=> AMP + Diphosphate (R00087, EC 3.6.1.9). Catalysed by nucleoside triphosphate diphosphatase: L483_05855.
ATP => 3',5'-Cyclic AMP. ATP <=> 3',5'-Cyclic AMP + Diphosphate (R00089, EC 4.6.1.1). Catalysed by adenylate cyclase, class 1: L483_31285.
3',5'-Cyclic AMP => AMP. 3',5'-Cyclic AMP + H2O <=> AMP (R00191, EC 3.1.4.53). Catalysed by 3',5'-cyclic-AMP phosphodiesterase: L483_29735.
Guanine => GMP. GMP + Diphosphate <=> Guanine + 5-Phospho-alpha-D-ribose 1-diphosphate (R01229, EC 2.4.2.22, 2.4.2.8). Catalysed by hypoxanthine phosphoribosyltransferase: L483_03790; xanthine phosphoribosyltransferase: L483_31485.
dGTP => dGMP. dGTP + H2O <=> dGMP + Diphosphate (R01855, EC 3.6.1.-). Catalysed by XTP/dITP diphosphohydrolase: L483_30645.
dGMP <=> Deoxyguanosine. dGMP + H2O <=> Deoxyguanosine + Orthophosphate (R01968, EC 3.1.3.5). Catalysed by 5'-nucleotidase: L483_20010, L483_26370; 5'/3'-nucleotidase: L483_05680.
dGMP <=> dGDP. ATP + dGMP <=> ADP + dGDP (R02090, EC 2.7.4.8). Catalysed by guanylate kinase: L483_31620.
dZMP => dZDP. dZMP + ATP <=> dZDP + ADP (R12852, EC 2.7.4.8). Catalysed by guanylate kinase: L483_31620.
dZDP => dZTP. dZDP + ATP <=> dZTP + ADP (R12853, EC 2.7.4.6). Catalysed by nucleoside-diphosphate kinase: L483_04295.
dGTP => Deoxyguanosine. dGTP + H2O <=> Deoxyguanosine + Triphosphate (R01856, EC 3.1.5.1). Catalysed by dGTPase: L483_07755.
GTP => GMP. GTP + H2O <=> GMP + Diphosphate (R00426, EC 3.6.1.9). Catalysed by nucleoside triphosphate diphosphatase: L483_05855.
GTP => Guanosine 3'-diphosphate 5'-triphosphate. ATP + GTP <=> AMP + Guanosine 3'-diphosphate 5'-triphosphate (R00429, EC 2.7.6.5). Catalysed by GTP pyrophosphokinase: L483_05850; GTP diphosphokinase / guanosine-3',5'-bis(diphosphate) 3'-diphosphatase: L483_31650.
Guanosine 3'-diphosphate 5'-triphosphate <=> Guanosine 3',5'-bis(diphosphate). Guanosine 3'-diphosphate 5'-triphosphate + H2O <=> Guanosine 3',5'-bis(diphosphate) + Orthophosphate (R03409, EC 3.6.1.11, 3.6.1.40). Catalysed by exopolyphosphatase / guanosine-5'-triphosphate,3'-diphosphate pyrophosphatase: L483_31255.
Guanosine 3',5'-bis(diphosphate) <=> GDP. Guanosine 3',5'-bis(diphosphate) + H2O <=> GDP + Diphosphate (R00336, EC 3.1.7.2). Catalysed by GTP diphosphokinase / guanosine-3',5'-bis(diphosphate) 3'-diphosphatase: L483_31650.
GTP => 3',5'-Cyclic GMP. GTP <=> 3',5'-Cyclic GMP + Diphosphate (R00434, EC 4.6.1.1). Catalysed by adenylate cyclase, class 1: L483_31285.
IDP <=> ITP. ATP + IDP <=> ADP + ITP (R00722, EC 2.7.4.6). Catalysed by nucleoside-diphosphate kinase: L483_04295.
ITP => IMP. ITP + H2O <=> IMP + Diphosphate (R00720, EC 3.6.1.66). Catalysed by XTP/dITP diphosphohydrolase: L483_30645; nucleoside triphosphate diphosphatase: L483_05855.
ADP-ribose => D-Ribose 5-phosphate. ADP-ribose + H2O <=> AMP + D-Ribose 5-phosphate (R01054, EC 3.6.1.13, 3.6.1.-). Catalysed by ADP-ribose diphosphatase: L483_29745; ADP compounds hydrolase: L483_01040.
alpha-D-Ribose 1-phosphate <=> D-Ribose 5-phosphate (R01057, EC 5.4.2.2). Catalysed by phosphoglucomutase: L483_18760; phosphomannomutase / phosphoglucomutase: L483_06410, L483_31590.
XTP => Xanthosine 5'-phosphate. XTP + H2O <=> Xanthosine 5'-phosphate + Diphosphate (R02720, EC 3.6.1.66). Catalysed by XTP/dITP diphosphohydrolase: L483_30645.
dIDP <=> dITP. ATP + dIDP <=> ADP + dITP (R03530, EC 2.7.4.6). Catalysed by nucleoside-diphosphate kinase: L483_04295.
dITP => 2'-Deoxyinosine 5'-phosphate. dITP + H2O <=> 2'-Deoxyinosine 5'-phosphate + Diphosphate (R03531, EC 3.6.1.66). Catalysed by XTP/dITP diphosphohydrolase: L483_30645.
3'-AMP => Adenosine. 3'-AMP + H2O <=> Adenosine + Orthophosphate (R01562, EC 3.1.3.6). Catalysed by 5'/3'-nucleotidase: L483_05680.
Guanosine 3'-phosphate => Guanosine. Guanosine 3'-phosphate + H2O <=> Guanosine + Orthophosphate (R02148, EC 3.1.3.6). Catalysed by 5'/3'-nucleotidase: L483_05680.
Sulfate => Adenylyl sulfate. ATP + Sulfate <=> Diphosphate + Adenylyl sulfate (R00529, EC 2.7.7.4). Catalysed by bifunctional enzyme CysN/CysC: L483_27150; sulfate adenylyltransferase subunit 2: L483_27155.
Adenylyl sulfate => 3'-Phosphoadenylyl sulfate. ATP + Adenylyl sulfate <=> ADP + 3'-Phosphoadenylyl sulfate (R00509, EC 2.7.1.25). Catalysed by bifunctional enzyme CysN/CysC: L483_27150.

Modules complete in this genome:
Guanine ribonucleotide biosynthesis, IMP => GDP,GTP (M00050)
Deoxyribonucleotide biosynthesis, ADP/GDP/CDP/UDP => dATP/dGTP/dCTP/dUTP (M00053)
PRPP biosynthesis, ribose-5P => PRPP (M00005)
Guanine ribonucleotide degradation, GMP => Urate (M00959)
Adenine ribonucleotide degradation, AMP => Urate (M00958)
